Valine, leucine and isoleucine biosynthesis in Leptolyngbya sp. PCC 7376
Subsystem of Path2Models BMID000000142119, a genome-scale metabolic model of Leptolyngbya sp. PCC 7376. It holds 24 reactions and 14 genes.
The model assigns no subsystems; reactions are grouped by the KEGG pathway of their KEGG reaction, so a group may be only a fragment of its pathway. Arrows are two-way because the pipeline did not curate directions.

reaction | equation | compartment | EC | gene rule | PMID
MNXR15483_i: R03898 | H2O + citraconate(2-) <=> D-erythro-3-methylmalate(2-) | intracellular | 4.2.1.35 | Lepto7376_1672 or Lepto7376_3238 | -
MNXR14719_i: (2R,3S)-3-methylmalate:NAD+ oxidoreductase | NADH(2-) + CO(2) + 2-oxobutanoate <=> D-erythro-3-methylmalate(2-) + NAD(+) | intracellular | 1.1.1.85, 1.1.1.n5 | Lepto7376_0807 | -
MNXR3132_i: 3-Isopropylmalate:NAD+ oxidoreductase | H(+) + NADH(2-) + (2S)-2-isopropyl-3-oxosuccinate(2-) <=> NAD(+) + (2R,3S)-3-isopropylmalate(2-) | intracellular | 1.1.1.85 | Lepto7376_0807 | -
MNXR3133_i: 3-Isopropylmalate hydro-lyase | (2R,3S)-3-isopropylmalate(2-) <=> 2-isopropylmaleate(2-) + H2O | intracellular | 4.2.1.33 | Lepto7376_1672 or Lepto7376_3238 | -
MNXR3134_i: 2-Isopropylmalate hydro-lyase | (2S)-2-isopropylmalate(2-) <=> 2-isopropylmaleate(2-) + H2O | intracellular | 4.2.1.33 | Lepto7376_1672 or Lepto7376_3238 | -
MNXR5732_i: L-leucine:NAD+ oxidoreductase (deaminating) | H(+) + NADH(2-) + NH4(+) + 4-methyl-2-oxopentanoate <=> L-leucine zwitterion + H2O + NAD(+) | intracellular | 1.4.1.9 | Lepto7376_3409 | -
MNXR31792_i: L-Leucine:2-oxoglutarate aminotransferase | 4-methyl-2-oxopentanoate + L-glutamate <=> L-leucine zwitterion + 2-oxoglutarate | intracellular | 2.6.1.42, 2.6.1.6, 2.6.1.67 | Lepto7376_3409 | -
MNXR32586_i: L-Valine:2-oxoglutarate aminotransferase | 3-methyl-2-oxobutanoate + L-glutamate <=> L-valine zwitterion + 2-oxoglutarate | intracellular | 2.6.1.42, 2.6.1.6 | Lepto7376_3409 or Lepto7376_3267 | -
MNXR31743_i: L-Isoleucine:2-oxoglutarate aminotransferase | 2-oxoglutarate + L-isoleucine zwitterion <=> (S)-3-methyl-2-oxovalerate + L-glutamate | intracellular | 2.6.1.42, 2.6.1.67 | Lepto7376_3409 | -
MNXR1536_i: (R)-2,3-Dihydroxy-3-methylpentanoate hydro-lyase | H2O + (S)-3-methyl-2-oxovalerate <=> (2R,3R)-2,3-dihydroxy-3-methylpentanoate | intracellular | 4.2.1.9 | Lepto7376_1220 | -
MNXR15892_i: (R)-2,3-Dihydroxy-3-methylpentanoate:NADP+ oxidoreductase (isomerizing) | H(+) + (R)-3-hydroxy-3-methyl-2-oxopentanoate + NADPH <=> (2R,3R)-2,3-dihydroxy-3-methylpentanoate + NADP(+) | intracellular | 1.1.1.86 | Lepto7376_2030 | -
MNXR15675_i: (R)-2,3-Dihydroxy-3-methylbutanoate:NADP+ oxidoreductase (isomerizing) | H(+) + 3-hydroxy-3-methyl-2-oxobutanoate + NADPH <=> NADP(+) + 2,3-dihydroxy-3-methylbutanoate | intracellular | 1.1.1.86 | Lepto7376_2030 | -
MNXR1535_i: 2,3-Dihydroxy-3-methylbutanoate hydro-lyase | 2,3-dihydroxy-3-methylbutanoate <=> H2O + 3-methyl-2-oxobutanoate | intracellular | 4.2.1.9 | Lepto7376_1220 | -
MNXR3135_i: acetyl-CoA:3-methyl-2-oxobutanoate C-acetyltransferase (thioester-hydrolysing, carboxymethyl-forming) | H2O + acetyl-CoA(4-) + 3-methyl-2-oxobutanoate <=> H(+) + CoA + (2S)-2-isopropylmalate(2-) | intracellular | 2.3.3.13, 4.1.3.12 | Lepto7376_3569 or Lepto7376_4379 | -
MNXR5342_i: L-Valine:pyruvate aminotransferase | 3-methyl-2-oxobutanoate + L-alanine zwitterion <=> L-valine zwitterion + pyruvate | intracellular | 2.6.1.66 | Lepto7376_3267 or Lepto7376_3409 | -
MNXR385_i: pyruvate:2-oxobutanoate acetaldehydetransferase (decarboxylating) | H(+) + 2-oxobutanoate + pyruvate <=> (S)-2-hydroxy-2-ethyl-3-oxobutanoate + CO(2) | intracellular | 2.2.1.6, 4.1.3.18 | Lepto7376_1462 or Lepto7376_1774 or Lepto7376_2398 | -
MNXR15893_i: (S)-2-Aceto-2-hydroxybutanoate:NADP+ oxidoreductase (isomerizing) | (S)-2-hydroxy-2-ethyl-3-oxobutanoate <=> (R)-3-hydroxy-3-methyl-2-oxopentanoate | intracellular | 1.1.1.86, 5.4.99.3 | Lepto7376_2030 | -
MNXR392_i: pyruvate:pyruvate acetaldehydetransferase (decarboxylating) | H(+) + 2 pyruvate <=> CO(2) + 2-acetyllactate | intracellular | 2.2.1.6, 4.1.3.18 | Lepto7376_1462 or Lepto7376_1774 or Lepto7376_2398 | -
MNXR6714_i: 2-Acetolactate methylmutase | 3-hydroxy-3-methyl-2-oxobutanoate <=> 2-acetyllactate | intracellular | 1.1.1.86, 5.4.99.3 | Lepto7376_2030 | -
MNXR3962_i: R01652 | H(+) + (2S)-2-isopropyl-3-oxosuccinate(2-) <=> CO(2) + 4-methyl-2-oxopentanoate | intracellular | 1.1.1.85 | Lepto7376_0807 | -
MNXR14818_i: L-Valine:NAD+ oxidoreductase(deaminating) | H(+) + NADH(2-) + NH4(+) + 3-methyl-2-oxobutanoate <=> L-valine zwitterion + H2O + NAD(+) | intracellular | 1.4.1.23, 1.4.1.9 | Lepto7376_3267 or Lepto7376_3409 | -
MNXR14982_i: L-Isoleucine:NAD+ oxidoreductase(deaminating) | H2O + L-isoleucine zwitterion + NAD(+) <=> H(+) + NADH(2-) + NH4(+) + (S)-3-methyl-2-oxovalerate | intracellular | 1.4.1.9 | Lepto7376_3409 | -
MNXR5058_i: L-threonine ammonia-lyase (2-oxobutanoate-forming) | NH4(+) + 2-oxobutanoate <=> L-threonine zwitterion | intracellular | 4.3.1.19 | Lepto7376_0444 or Lepto7376_4354 | -
MNXR7636_i: (R)-2-Methylmalate hydro-lyase | H2O + citraconate(2-) <=> D-citramalate(2-) | intracellular | 4.2.1.35 | Lepto7376_1672 or Lepto7376_3238 | -

Genes: Lepto7376_0444, Lepto7376_4354, Lepto7376_3409, Lepto7376_3267, Lepto7376_1672, Lepto7376_3238, Lepto7376_0807, Lepto7376_2030, Lepto7376_3569, Lepto7376_4379, Lepto7376_1220, Lepto7376_1462, Lepto7376_1774, Lepto7376_2398